One subsystem of P3_F8 (Mvgnu/glyclact), a genome-scale metabolic model of an organism or community that the file does not name: 6 reactions and 3 genes.
The model file names no subsystems; reactions are grouped by the subsystem or pathway that their identifiers have in BiGG, VMH, KEGG or MetaCyc, so a group may be only a fragment of its pathway.

- ATP + Ammonium + UTP → ADP + CTP + 2 H+ + Phosphate in the cytosol. CTP synthase  NH3 (EC 6.3.4.2), encoded by PALJNNCD_01731.
- ATP + Deoxyribose → 2-Deoxy-D-ribose 5-phosphate + ADP + H+ in the cytosol. Deoxyribokinase, encoded by PALJNNCD_03907.
- 5-Methylcytosine + H2O + H+ → Ammonium + Thymine in the cytosol. 5-Methylcytosine aminohydrolase (EC 3.5.4.1), encoded by PALJNNCD_00767.
- Deoxyadenosine + Phosphate ⇌ 2-Deoxy-D-ribose 1-phosphate + Adenine in the cytosol. Purine-nucleoside phosphorylase (Deoxyadenosine), no gene assigned.
- Deoxyguanosine + Phosphate ⇌ 2-Deoxy-D-ribose 1-phosphate + Guanine in the cytosol. Purine-nucleoside phosphorylase (Deoxyguanosine), no gene assigned.
- Deoxyinosine + Phosphate ⇌ 2-Deoxy-D-ribose 1-phosphate + Hypoxanthine in the cytosol. Purine-nucleoside phosphorylase (Deoxyinosine), no gene assigned.

Subsystem: Nucleotide Metabolism